Vitamin B12 metabolism in Streptococcus infantis X
Subsystem of AGORA2 Streptococcus infantis X, a genome-scale metabolic model of Streptococcus infantis X, version 2.01. It holds 5 reactions.

1. Cobinamide adenyltransferase (CBIAT), EC 2.5.1.17
   ATP + Cobinamide + H+ <=> Adenosyl cobinamide + triphosphate(5-)  (cytosol)

2. Adenosyl cobinamide kinase (ADOCBIK), EC 2.7.1.156
   Adenosyl cobinamide + ATP => Adenosyl cobinamide phosphate + ADP + H+  (cytosol)

3. Adenosyl cobinamide phosphate guanyltransferase (ACBIPGT), EC 2.7.1.156
   Adenosyl cobinamide phosphate + GTP + H+ => Adenosine-GDP-cobinamide + Diphosphate  (cytosol)

4. Adenosylcobalamin 5-phosphate synthase (ADOCBLS), EC 3.1.3.73
   Adenosine-GDP-cobinamide + N1-(alpha-D-ribosyl)-5,6-dimethylbenzimidazole => Adenosylcobalamin + GMP + H+  (cytosol)

5. alpha-ribazole 5-phosphate phosphatase (RZ5PP), EC 3.1.3.-
   N1-(5-Phospho-alpha-D-ribosyl)-5,6-dimethylbenzimidazole + H2O => phosphate + N1-(alpha-D-ribosyl)-5,6-dimethylbenzimidazole  (cytosol)